One subsystem of Generated by homology with MetaCyc database (JunGeng/Microbiota-D3), a genome-scale metabolic model of Clostridium sp. HGF2: 5 reactions and 8 genes.

1. dihydroorotase;dihydrooratase, EC 3.5.2.3
   (S)-dihydroorotate + H2O <-> N-carbamoyl-L-aspartate + H+  (system)
   Genes: WP_008817492.1

2. aspartate carbamoyltransferase;aspartate transcarbamylase, EC 2.1.3.2
   carbamoyl phosphate + L-aspartate <-> N-carbamoyl-L-aspartate + H+ + phosphate  (system)
   Genes: WP_008817493.1

3. carbamoyl phosphate synthase;carbamoyl-phosphate synthetase;carbamoyl phosphate synthetase;glutamine-dependent carbamoyl-phosphate synthase;carbamoyl-phosphate synthase (glutamine-hydrolysing), EC 6.3.5.5
   2 ATP + L-glutamine + hydrogencarbonate + H2O -> 2 ADP + carbamoyl phosphate + L-glutamate + 2 H+ + phosphate  (system)
   Genes: WP_008817484.1 or WP_008817485.1 or WP_008817490.1 or WP_009587549.1

4. orotidine-5'-phosphate decarboxylase;orotidine 5'-phosphate decarboxylase, EC 4.1.1.23
   orotidine 5'-phosphate + H+ -> CO2 + UMP  (system)
   Genes: WP_008817487.1

5. orotate phosphoribosyltransferase, EC 2.4.2.10
   orotidine 5'-phosphate + diphosphate <-> orotate + 5-phospho-alpha-D-ribose 1-diphosphate  (system)
   Genes: WP_008817486.1

Subsystem: UMP biosynthesis I